380_genome (pavan-kumar-s/community_modelling): L-phenylalanine degradation II (anaerobic)
Organism: an organism or community that the file does not name
3 reactions and 4 genes.

1. L-Tryptophan:2-oxoglutarate aminotransferase, EC 2.6.1.1, 2.6.1.57, 2.6.1.27
   2-Oxoglutarate + L-Tryptophan <=> L-Glutamate + Indolepyruvate  (cytosol)
   Genes: NODE_11_50737_51885 or NODE_2_281645_282715 or NODE_7_64082_65254

2. L-Phenylalanine:2-oxoglutarate aminotransferase, EC 2.6.1.1, 2.6.1.57, 2.6.1.27
   2-Oxoglutarate + L-Phenylalanine <=> L-Glutamate + Phenylpyruvate  (cytosol)
   Genes: NODE_11_50737_51885 or NODE_2_281645_282715 or NODE_4_126743_127900 or NODE_7_64082_65254

3. 5-Hydroxy-L-tryptophan:2-oxoglutarate aminotransferase, EC 2.6.1.1, 2.6.1.57, 2.6.1.27
   2-Oxoglutarate + 5-Hydroxy-L-tryptophan <=> L-Glutamate + 5-Hydroxyindolepyruvate  (cytosol)
   Genes: NODE_11_50737_51885 or NODE_2_281645_282715 or NODE_7_64082_65254

Genes: NODE_11_50737_51885, NODE_2_281645_282715, NODE_7_64082_65254, NODE_4_126743_127900